Cardiolipin Biosynthesis CL(22:5(4Z,7Z,10Z,13Z,16Z)/20:4(5Z,8Z,11Z,14Z)/16:1(9Z)/18:0) (SMP0336763)

Organism: Mus musculus
Category: Metabolite Pathway / Metabolic

Description:
Cardiolipin (CL) is an important component of the inner mitochondrial membrane where it constitutes about 20% of the total lipid composition. It is essential for the optimal function of numerous enzymes that are involved in mitochondrial energy metabolism (Wikipedia). Cardiolipin biosynthesis occurs mainly in the mitochondria, but there also exists an alternative synthesis route for CDP-diacylglycerol that takes place in the endoplasmic reticulum. This second route may supplement this pathway. All membrane-localized enzymes are coloured dark green in the image. First, dihydroxyacetone phosphate (or glycerone phosphate) from glycolysis is used by the cytosolic enzyme glycerol-3-phosphate dehydrogenase [NAD(+)] to synthesize sn-glycerol 3-phosphate. Second, the mitochondrial outer membrane enzyme glycerol-3-phosphate acyltransferase esterifies an acyl-group to the sn-1 position of sn-glycerol 3-phosphate to form 1-acyl-sn-glycerol 3-phosphate (lysophosphatidic acid or LPA). Third, the enzyme 1-acyl-sn-glycerol-3-phosphate acyltransferase converts LPA into phosphatidic acid (PA or 1,2-diacyl-sn-glycerol 3-phosphate) by esterifying an acyl-group to the sn-2 position of the glycerol backbone. PA is then transferred to the inner mitochondrial membrane to continue cardiolipin synthesis. Fourth, magnesium-dependent phosphatidate cytidylyltransferase catalyzes the conversion of PA into CDP-diacylglycerol. Fifth, CDP-diacylglycerol--glycerol-3-phosphate 3-phosphatidyltransferase synthesizes phosphatidylglycerophosphate (PGP). Sixth, phosphatidylglycerophosphatase and protein-tyrosine phosphatase dephosphorylates PGP to form phosphatidylglycerol (PG). Last, cardiolipin synthase catalyzes the synthesis of cardiolipin by transferring a phosphatidyl group from a second CDP-diacylglycerol to PG. It requires a divalent metal cation cofactor.

References:
PMID 3027100, PMID 3755721, PMID 3015943, PMID 1721057, PMID 16682971, PMID 16141072